Lactobacillus salivarius strain AH4231 (Tjmoutinho/Lactobacillus): Pentose and glucuronate interconversions
Organism: Ligilactobacillus salivarius
10 reactions and 15 genes.
The model file names no subsystems; reactions are grouped by the subsystem or pathway that their identifiers have in BiGG, VMH, KEGG or MetaCyc, so a group may be only a fragment of its pathway.

1. D-xylose aldose-ketose-isomerase, EC 5.3.1.5
   Xylose ⇌ D-Lyxulose  (cytosol)
   Genes: 1624__SBML_DOTGSBML_DOT__peg_._371

2. ATP:D-xylulose 5-phosphotransferase, EC 2.7.1.17
   ATP + D-Lyxulose ⇌ ADP + H+ + D-Xylulose5-phosphate  (cytosol)
   Genes: 1624__SBML_DOTGSBML_DOT__peg_._1726

3. UTP:alpha-D-glucose-1-phosphate uridylyltransferase, EC 2.7.7.9
   UTP + Glucose-1-phosphate ⇌ PPi + UDP-glucose  (cytosol)
   Genes: 1624__SBML_DOTGSBML_DOT__peg_._1287

4. UDP-glucose:NAD+ 6-oxidoreductase, EC 1.1.1.22
   H2O + 2 NAD + UDP-glucose ⇌ 2 NADH + 3 H+ + UDPglucuronate  (cytosol)
   Genes: 1624__SBML_DOTGSBML_DOT__peg_._1007

5. 2-Dehydro-3-deoxy-D-gluconate:NAD+ 5-oxidoreductase, EC 1.1.1.125, 1.1.1.127
   NAD + 2-keto-3-deoxygluconate ⇌ NADH + H+ + 2,5-Diketo-3-deoxy-D-gluconate  (cytosol)
   Genes: 1624__SBML_DOTGSBML_DOT__peg_._1941 or 1624__SBML_DOTGSBML_DOT__peg_._1941

6. ATP:L-xylulose 1-phosphotransferase, EC 2.7.1.5
   ATP + L-Lyxulose ⇌ ADP + H+ + L-Xylulose 1-phosphate  (cytosol)
   Genes: 1624__SBML_DOTGSBML_DOT__peg_._2105

7. L-xylulose 1-phosphate glycolaldehyde-lyase (glycerone-phosphate-forming), EC 4.1.2.19
   L-Xylulose 1-phosphate ⇌ Glycerone-phosphate + Glycolaldehyde  (cytosol)
   Genes: 1624__SBML_DOTGSBML_DOT__peg_._1550 or 1624__SBML_DOTGSBML_DOT__peg_._2046

8. L-ribulose-5-phosphate 3-epimerase, EC 5.-.-.-, 5.1.3.1, 5.1.3.22
   L-ribulose-5-phosphate ⇌ L-Xylulose 5-phosphate  (cytosol)
   Genes: 1624__SBML_DOTGSBML_DOT__peg_._1302 or 1624__SBML_DOTGSBML_DOT__peg_._1303 or 1624__SBML_DOTGSBML_DOT__peg_._1543 or 1624__SBML_DOTGSBML_DOT__peg_._1544

9. L-Arabitol:NADP+ 1-oxidoreductase, EC 1.1.1.21
   NADP + L-Lyxitol ⇌ NADPH + H+ + L-Arabinose  (cytosol)
   Genes: 1624__SBML_DOTGSBML_DOT__peg_._1747 or 1624__SBML_DOTGSBML_DOT__peg_._2072

10. L-Arabinose aldose-ketose-isomerase, EC 5.3.1.4
   L-Arabinose ⇌ L-Ribulose  (cytosol)
   Genes: 1624__SBML_DOTGSBML_DOT__peg_._1658